# Phosphatidylcholine Biosynthesis PC(15:0/15:1(11Z)) (SMP0002566, PW002836)

Organism: Saccharomyces cerevisiae
Category: Metabolite Pathway / Metabolic

## Summary
Phosphatidyl ethanolamine reacts with S-adenosylmethionine through a phosphatdylethanolamine N-methyltransferase resulting in the release of hydrogen ion and S-adenosylhomocysteine an a PE-NMe. The PE-NMe reacts with S'-adenosylmethionine through a phosphotidyl-N-methylethanolamine N-methyltransferase resulting in the release of hydrogen ion, s-adenosylhomocysteine and PE-NMe2. The PE-NMe2 reacts with s-adenosylmethionine through a phosphotidyl-N-methylethanolamine N-methyltransferase resuilting in the release of hydrogen ion, s-adenosylhomocysteine and PC

## Steps
1. PE(15:0/15:1(11Z)) + S-Adenosylmethionine => S-Adenosylhomocysteine + Hydrogen Ion + PE-NMe(15:0/15:1(11Z)); enzyme: Phosphatidylethanolamine N-methyltransferase (CHO2); EC 2.1.1.17
2. PE-NMe(15:0/15:1(11Z)) + S-Adenosylmethionine => S-Adenosylhomocysteine + Hydrogen Ion + PE-NMe2(15:0/15:1(11Z)); enzyme: Phosphatidyl-N-methylethanolamine N-methyltransferase (OPI3); EC 2.1.1.17,2.1.1.71
3. PE-NMe2(15:0/15:1(11Z)) + S-Adenosylmethionine => S-Adenosylhomocysteine + Hydrogen Ion + PC(15:0/15:1(11Z)); enzyme: Phosphatidyl-N-methylethanolamine N-methyltransferase (OPI3)

## Proteins
Phosphatidyl-N-methylethanolamine N-methyltransferase (OPI3, P05375); Phosphatidylethanolamine N-methyltransferase (CHO2, P05374)

## Metabolites
Hydrogen Ion; PC(15:0/15:1(11Z)); PE(15:0/15:1(11Z)); PE-NMe(15:0/15:1(11Z)); PE-NMe2(15:0/15:1(11Z)); S-Adenosylhomocysteine; S-Adenosylmethionine

## References
PMID 20656373, PMID 11115895, PMID 16246068, PMID 8585325, PMID 2445736, PMID 9169869, PMID 8840504, PMID 8641269